# Cardiolipin Biosynthesis CL(a-13:0/i-13:0/16:0/i-20:0) (PW386045)

Organism: Homo sapiens
Category: Metabolic

## Description
Cardiolipin (CL) is an important component of the inner mitochondrial membrane where it constitutes about 20% of the total lipid composition. It is essential for the optimal function of numerous enzymes that are involved in mitochondrial energy metabolism (Wikipedia). Cardiolipin biosynthesis occurs mainly in the mitochondria, but there also exists an alternative synthesis route for CDP-diacylglycerol that takes place in the endoplasmic reticulum. This second route may supplement this pathway. All membrane-localized enzymes are coloured dark green in the image. First, dihydroxyacetone phosphate (or glycerone phosphate) from glycolysis is used by the cytosolic enzyme glycerol-3-phosphate dehydrogenase [NAD(+)] to synthesize sn-glycerol 3-phosphate. Second, the mitochondrial outer membrane enzyme glycerol-3-phosphate acyltransferase esterifies an acyl-group to the sn-1 position of sn-glycerol 3-phosphate to form 1-acyl-sn-glycerol 3-phosphate (lysophosphatidic acid or LPA). Third, the enzyme 1-acyl-sn-glycerol-3-phosphate acyltransferase converts LPA into phosphatidic acid (PA or 1,2-diacyl-sn-glycerol 3-phosphate) by esterifying an acyl-group to the sn-2 position of the glycerol backbone. PA is then transferred to the inner mitochondrial membrane to continue cardiolipin synthesis. Fourth, magnesium-dependent phosphatidate cytidylyltransferase catalyzes the conversion of PA into CDP-diacylglycerol. Fifth, CDP-diacylglycerol--glycerol-3-phosphate 3-phosphatidyltransferase synthesizes phosphatidylglycerophosphate (PGP). Sixth, phosphatidylglycerophosphatase and protein-tyrosine phosphatase dephosphorylates PGP to form phosphatidylglycerol (PG). Last, cardiolipin synthase catalyzes the synthesis of cardiolipin by transferring a phosphatidyl group from a second CDP-diacylglycerol to PG. It requires a divalent metal cation cofactor.

## Reactions among these elements
1. Dihydroxyacetone phosphate + NADH => Glycerol 3-phosphate + NAD; catalyst: Glycerol-3-phosphate dehydrogenase [NAD(+)], cytoplasmic (GPD1)
2. Anteisotridecanoyl-CoA + Glycerol 3-phosphate => Coenzyme A + LysoPA(a-13:0/0:0); catalyst: Glycerol-3-phosphate acyltransferase (GPAM)
3. LysoPA(a-13:0/0:0) + Isotridecanoyl-CoA => PA(a-13:0/i-13:0) + Coenzyme A; catalyst: 1-Acyl-sn-glycerol-3-phosphate acyltransferase epsilon (AGPAT5)
4. Cytidine triphosphate + PA(a-13:0/i-13:0) => Pyrophosphate + CDP-DG(a-13:0/i-13:0); catalyst: Phosphatidate cytidylyltransferase 2 (CDS2)
5. CDP-DG(a-13:0/i-13:0) + Glycerol 3-phosphate => PGP(a-13:0/i-13:0) + Cytidine monophosphate; catalyst: CDP-diacylglycerol--glycerol-3-phosphate 3-phosphatidyltransferase, mitochondrial (PGS1)

## Proteins
Glycerol-3-phosphate dehydrogenase [NAD(+)], cytoplasmic (GPD1, P21695); 1-Acyl-sn-glycerol-3-phosphate acyltransferase epsilon (AGPAT5, Q9NUQ2); Phosphatidate cytidylyltransferase 2 (CDS2, O95674); CDP-diacylglycerol--glycerol-3-phosphate 3-phosphatidyltransferase, mitochondrial (PGS1, Q32NB8); Phosphatidylglycerophosphatase and protein-tyrosine phosphatase 1 (PTPMT1, Q8WUK0); Cardiolipin synthase (CRLS1, Q9UJA2); Glycerol-3-phosphate acyltransferase

## Genes in the diagram
GPAM

## Metabolites
Anteisotridecanoyl-CoA; CDP-DG(a-13:0/i-13:0); Coenzyme A; Cytidine monophosphate; Cytidine triphosphate; Dihydroxyacetone phosphate; Glycerol 3-phosphate; Hydrogen Ion; Isotridecanoyl-CoA; LysoPA(a-13:0/0:0); NAD; NADH; PA(a-13:0/i-13:0); PG(16:0/16:0); PGP(a-13:0/i-13:0); Phosphate; Pyrophosphate; Water

## References
PMID 16678169, PMID 21173190, PMID 22409430, PMID 16460752